# Cardiolipin Biosynthesis CL(i-13:0/i-13:0/a-25:0/i-21:0) (SMP0057311, PW058232)

Organism: Homo sapiens
Category: Disease

## Reactions
1. NADH + Dihydroxyacetone phosphate + Hydrogen Ion => NAD + Glycerol 3-phosphate; catalyst: Glycerol-3-phosphate dehydrogenase [NAD(+)], cytoplasmic (GPD1)
2. Isotridecanoyl-CoA + Glycerol 3-phosphate => Coenzyme A + LPA(i-13:0/0:0); catalyst: Glycerol-3-phosphate acyltransferase 1, mitochondrial (GPAM)
3. LPA(i-13:0/0:0) + Isotridecanoyl-CoA => Coenzyme A + PA(i-13:0/i-13:0); catalyst: 1-acyl-sn-glycerol-3-phosphate acyltransferase epsilon (AGPAT5)
4. Cytidine triphosphate + PA(i-13:0/i-13:0) => CDP-DG(i-13:0/i-13:0) + Pyrophosphate; catalyst: Phosphatidate cytidylyltransferase 2 (CDS2); EC 2.7.7.41
5. CDP-DG(i-13:0/i-13:0) + Glycerol 3-phosphate => Cytidine monophosphate + PGP(i-13:0/i-13:0); catalyst: CDP-diacylglycerol--glycerol-3-phosphate 3-phosphatidyltransferase, mitochondrial (PGS1); EC 2.7.8.5
6. Water + PGP(i-13:0/i-13:0) => Phosphate + PG(i-13:0/i-13:0); catalyst: Phosphatidylglycerophosphatase and protein-tyrosine phosphatase 1 (PTPMT1)
7. PG(i-13:0/i-13:0) + CDP-DG(a-25:0/i-21:0) => Cytidine monophosphate + CL(i-13:0/i-13:0/a-25:0/i-21:0); catalyst: Cardiolipin synthase (CRLS1)

## Linked pathways
Glycolysis via Dihydroxyacetone phosphate

## Proteins
Phosphatidate cytidylyltransferase 2 (CDS2, O95674); Cardiolipin synthase (CRLS1, Q9UJA2); CDP-diacylglycerol--glycerol-3-phosphate 3-phosphatidyltransferase, mitochondrial (PGS1, Q32NB8); Glycerol-3-phosphate acyltransferase 1, mitochondrial (GPAM, Q9HCL2); Glycerol-3-phosphate dehydrogenase [NAD(+)], cytoplasmic (GPD1, P21695); Phosphatidylglycerophosphatase and protein-tyrosine phosphatase 1 (PTPMT1, Q8WUK0); 1-acyl-sn-glycerol-3-phosphate acyltransferase epsilon (AGPAT5, Q9NUQ2)

## Metabolites
CDP-DG(a-25:0/i-21:0); CDP-DG(i-13:0/i-13:0); CL(i-13:0/i-13:0/a-25:0/i-21:0); Coenzyme A; Cytidine monophosphate; Cytidine triphosphate; Dihydroxyacetone phosphate; Glycerol 3-phosphate; Hydrogen Ion; Isotridecanoyl-CoA; LPA(i-13:0/0:0); NAD; NADH; PA(i-13:0/i-13:0); PG(i-13:0/i-13:0); PGP(i-13:0/i-13:0); Phosphate; Pyrophosphate; Water

## Description
Cardiolipin (CL) is an important component of the inner mitochondrial membrane where it constitutes about 20% of the total lipid composition. It is essential for the optimal function of numerous enzymes that are involved in mitochondrial energy metabolism. (Wikipedia) Cardiolipin biosynthesis occurs mainly in the mitochondria, but there also exists an alternative synthesis route for CDP-diacylglycerol that takes place in the endoplasmic reticulum. This second route may supplement this pathway. All membrane-localized enzymes are coloured dark green in the image. First, dihydroxyacetone phosphate (or glycerone phosphate) from glycolysis is used by the cytosolic enzyme glycerol-3-phosphate dehydrogenase [NAD(+)] to synthesize sn-glycerol 3-phosphate. Second, the mitochondrial outer membrane enzyme glycerol-3-phosphate acyltransferase esterifies an acyl-group to the sn-1 position of sn-glycerol 3-phosphate to form 1-acyl-sn-glycerol 3-phosphate (lysophosphatidic acid or LPA). Third, the enzyme 1-acyl-sn-glycerol-3-phosphate acyltransferase converts LPA into phosphatidic acid (PA or 1,2-diacyl-sn-glycerol 3-phosphate) by esterifying an acyl-group to the sn-2 position of the glycerol backbone. PA is then transferred to the inner mitochondrial membrane to continue cardiolipin synthesis. Fourth, magnesium-dependent phosphatidate cytidylyltransferase catalyzes the conversion of PA into CDP-diacylglycerol. Fifth, CDP-diacylglycerol--glycerol-3-phosphate 3-phosphatidyltransferase synthesizes phosphatidylglycerophosphate (PGP). Sixth, phosphatidylglycerophosphatase and protein-tyrosine phosphatase dephosphorylates PGP to form phosphatidylglycerol (PG). Last, cardiolipin synthase catalyzes the synthesis of cardiolipin by transferring a phosphatidyl group from a second CDP-diacylglycerol to PG. It requires a divalent metal cation cofactor. Newly synthesized cardiolipins undergo remodeling, a process carried out by the enzyme tafazzin. A mutated tafazzin gene disrupts this post-synthetic remodeling and causes Barth syndrome (BTHS), an X-linked human disease (PMID: 16973164). BTHS patients seem to lack acyl specificity and consequently, many potential cardiolipin species can exist (PMID: 16226238).

## References
PMID 16678169, PMID 21173190, PMID 22409430, PMID 18238778, PMID 16460752, PMID 24549054, PMID 7772607, PMID 14702039, PMID 17974005